TequiWA (maureencarey/paradigm): Glycerolipid metabolism
Organism: an organism or community that the file does not name
6 reactions and 6 genes.
The model file names no subsystems; reactions are grouped by the subsystem or pathway that their identifiers have in BiGG, VMH, KEGG or MetaCyc, so a group may be only a fragment of its pathway.

reaction | equation | compartment | EC | gene rule | PMID
ALCD19y: Alcohol dehydrogenase  glycerol  NADP | D-Glyceraldehyde + H+ + NADPH => Glycerol + NADP+ | cytosol | 1.1.1.2, 1.1.1.72, 1.1.1.21, 1.1.1.372 | BEWA_017120-t26_1-p1 or BEWA_028550-t26_1-p1 or BEWA_051360-t26_1-p1 | -
GLYCDy: Glycerol dehydrogenase  NADP dependent | Glycerol + NADP+ => Dihydroxyacetone + H+ + NADPH | cytosol | 1.1.1.156 | BEWA_028550-t26_1-p1 | -
FACOAL18111Z: Long-chain acyl-CoA synthetase (18:1(11Z)) | ATP + CoA + Octadecenoate (n-C18:1) => AMP + (11Z)-octadecenoyl-coa + Diphosphate | cytosol | - | BEWA_002630-t26_1-p1 or BEWA_033550-t26_1-p1 | -
FACOAL181_1: Long-chain acyl-CoA synthetase (18:1(9Z)) | ATP + CoA + Octadecenoate (18:1(9Z)) => AMP + (9Z)-octadecenoyl-coa + Diphosphate | cytosol | - | BEWA_002630-t26_1-p1 or BEWA_033550-t26_1-p1 | -
TRIGS_SC: Triglycerol synthesis | 0.01 1 2 Diacylglycerol yeast specific + 0.02 Decanoyl-CoA (n-C10:0CoA) + 0.06 Dodecanoyl-CoA (n-C12:0CoA) + 0.17 Hexadecenoyl-CoA (n-C16:1CoA) + 0.09 Octadecynoyl CoA n C182CoA + 0.24 Octadecenoyl-CoA (n-C18:1CoA) + 0.27 Palmitoyl-CoA (n-C16:0CoA) + 0.05 Stearoyl-CoA (n-C18:0CoA) + 0.1 Tetradecanoyl-CoA (n-C14:0CoA) => CoA + 0.01 Triglyceride yeast specific | cytosol | - | BEWA_032080-t26_1-p1 | -
FACOAL180_1: Long-chain acyl-CoA synthetase (18:0) | ATP + CoA + Octadecanoate (n-C18:0) => AMP + Octadecanoyl-coa + Diphosphate | cytosol | - | BEWA_002630-t26_1-p1 or BEWA_033550-t26_1-p1 | -

Genes: BEWA_017120-t26_1-p1, BEWA_028550-t26_1-p1, BEWA_051360-t26_1-p1, BEWA_002630-t26_1-p1, BEWA_033550-t26_1-p1, BEWA_032080-t26_1-p1